Pathway: Sulfur metabolism - Mannheimia haemolytica D171
KEGG pathway mham00920
Organism: Mannheimia haemolytica D171 (Prokaryotes > Bacteria > other Gammaproteobacteria > Mannheimia)
The steps and any description are KEGG's general ones. This genome's genes are matched to them by orthology.
Class: Metabolism > Energy metabolism

Cysteine biosynthesis, serine => cysteine (module M00021, complete in this genome):
1) L-Serine => O-Acetyl-L-serine. L-Serine + Acetyl-CoA <=> O-Acetyl-L-serine + CoA (R00586, EC 2.3.1.30). Catalysed by serine O-acetyltransferase: J450_05390.
2) O-Acetyl-L-serine + Hydrogen sulfide => L-Cysteine. O-Acetyl-L-serine + Hydrogen sulfide <=> L-Cysteine + Acetate (R00897, EC 2.5.1.47). Catalysed by cysteine synthase: J450_02965.

Further reactions:
* Sulfite <=> Hydrogen sulfide. Hydrogen sulfide + 3 NADP+ + 3 H2O <=> Sulfite + 3 NADPH + 3 H+ (R00858, EC 1.8.1.2). Catalysed by sulfite reductase (NADPH) flavoprotein alpha-component: J450_06340.
* 3'-Phosphoadenylyl sulfate => Adenylyl sulfate. 3'-Phosphoadenylyl sulfate + H2O <=> Adenylyl sulfate + Orthophosphate (R00508, EC 3.1.3.7). Catalysed by 3'(2'), 5'-bisphosphate nucleotidase: J450_05240.
* O-Succinyl-L-homoserine + Hydrogen sulfide => Succinate + L-Homocysteine. O-Succinyl-L-homoserine + Hydrogen sulfide <=> L-Homocysteine + Succinate (R01288, EC 2.5.1.48). Catalysed by cystathionine gamma-synthase: J450_00805.
* Thiosulfate => Sulfite. Thiosulfate + Cyanide ion <=> Sulfite + Thiocyanate (R01931, EC 2.8.1.1). Catalysed by thiosulfate sulfurtransferase: J450_03580; thiosulfate sulfurtransferase: J450_10815.
* Tetrathionate => Thiosulfate. Tetrathionate + 2 e- <=> 2 Thiosulfate (R10150). Catalysed by tetrathionate reductase subunit B: J450_10185; tetrathionate reductase subunit C: J450_10180.
* L-Homoserine => O-Succinyl-L-homoserine. Succinyl-CoA + L-Homoserine <=> CoA + O-Succinyl-L-homoserine (R01777, EC 2.3.1.46). Catalysed by homoserine O-acetyltransferase/O-succinyltransferase: J450_02015.

Modules complete in this genome:
* Cysteine biosynthesis, serine => cysteine (M00021)
